Bile acid metabolism in Cronobacter sakazakii 680
Subsystem of AGORA2 Cronobacter sakazakii 680, a genome-scale metabolic model of Cronobacter sakazakii 680, version 2.01. It holds 3 reactions and 2 genes.

reaction | equation | compartment | EC | gene rule | PMID
Glycodeoxycholate hydrolysis by bile salt hydrolase (EC 3.5.1.24), periplasmatic | Glycodeoxycholic Acid + H2O -> deoxycholic acid + Glycine + H+ | periplasm | - | - | -
rxn03289 | 3alpha,7alpha,12alpha,24-Tetrahydroxy-5beta-cholestanoyl-CoA + NAD+ <-> 3alpha,7alpha,12alpha-trihydroxy-24-oxo-5beta-cholestan-26-oyl-CoA(4-) + H+ + NADH | cytosol | - | WP_071601443.1 or BN126_RS12915 | -
Taurodeoxycholate hydrolysis by bile salt hydrolase (EC 3.5.1.24), periplasmatic | H2O + Taurodeoxycholic acid -> deoxycholic acid + Taurine | periplasm | - | - | -

Genes: WP_071601443.1, BN126_RS12915